Taurine and hypotaurine metabolism - Mycoplasma leachii 99/014/6
KEGG pathway mlh00430
Organism: Mycoplasma leachii 99/014/6 (Prokaryotes > Bacteria > Mycoplasmatota > Mycoplasma)
Genes are placed on KEGG's reference pathway by orthology. The organism may not use every step.
Class: Metabolism > Metabolism of other amino acids

Phosphate acetyltransferase-acetate kinase pathway, acetyl-CoA => acetate (module M00579, complete in this genome):
1) Acetyl-CoA <=> Acetyl phosphate. Acetyl-CoA + Orthophosphate <=> CoA + Acetyl phosphate (R00230, EC 2.3.1.8). Catalysed by phosphate acetyltransferase: pta (MLEA_004820).
2) Acetyl phosphate <=> Acetate. ATP + Acetate <=> ADP + Acetyl phosphate (R00315, EC 2.7.2.1). Catalysed by acetate kinase: ackA (MLEA_004830).

Further reactions:
- L-Alanine <=> Pyruvate. L-Alanine + NAD+ + H2O <=> Pyruvate + Ammonia + NADH + H+ (R00396, EC 1.4.1.1). Catalysed by alanine dehydrogenase: ald (MLEA_008440).

Modules complete in this genome:
- Phosphate acetyltransferase-acetate kinase pathway, acetyl-CoA => acetate (M00579)
